Pathway: Metabolic pathways - Sphingorhabdus sp. YGSMI21 (part 3 of 8)
KEGG pathway sphy01100
Organism: Sphingorhabdus sp. YGSMI21 (Prokaryotes > Bacteria > Alphaproteobacteria > Sphingorhabdus)
Derived from the reference map by orthology, which does not show that the pathway is active here.

Pentose phosphate pathway, non-oxidative phase, fructose-6P => ribose-5P (module M00007, complete in this genome)
Step 4: D-Xylulose 5-phosphate <=> D-Ribulose 5-phosphate. D-Ribulose 5-phosphate <=> D-Xylulose 5-phosphate (R01529, EC 5.1.3.1). Catalysed by ribulose-phosphate 3-epimerase: CHN51_01810.
Step 5: D-Ribulose 5-phosphate <=> D-Ribose 5-phosphate. D-Ribose 5-phosphate <=> D-Ribulose 5-phosphate (R01056, EC 5.3.1.6). Catalysed by ribose 5-phosphate isomerase B: rpiB (CHN51_17720).

Coenzyme A biosynthesis, pantothenate => CoA (module M00120, complete in this genome)
Step 1: Pantothenate <=> D-4'-Phosphopantothenate. ATP + Pantothenate <=> ADP + D-4'-Phosphopantothenate (R03018, EC 2.7.1.33). Catalysed by type III pantothenate kinase: CHN51_16870.
Step 2: D-4'-Phosphopantothenate <=> (R)-4'-Phosphopantothenoyl-L-cysteine. CTP + D-4'-Phosphopantothenate + L-Cysteine <=> CMP + Diphosphate + (R)-4'-Phosphopantothenoyl-L-cysteine (R04231, EC 6.3.2.5). Catalysed by phosphopantothenoylcysteine decarboxylase / phosphopantothenate---cysteine ligase: CHN51_08405.
Step 3: (R)-4'-Phosphopantothenoyl-L-cysteine <=> Pantetheine 4'-phosphate. (R)-4'-Phosphopantothenoyl-L-cysteine <=> Pantetheine 4'-phosphate + CO2 (R03269, EC 4.1.1.36). Catalysed by phosphopantothenoylcysteine decarboxylase / phosphopantothenate---cysteine ligase: CHN51_08405.
Step 4: Pantetheine 4'-phosphate <=> Dephospho-CoA. ATP + Pantetheine 4'-phosphate <=> Diphosphate + Dephospho-CoA (R03035, EC 2.7.7.3). Catalysed by pantetheine-phosphate adenylyltransferase: CHN51_03125.
Step 5: Dephospho-CoA <=> CoA. ATP + Dephospho-CoA <=> ADP + CoA (R00130, EC 2.7.1.24). Catalysed by dephospho-CoA kinase: CHN51_05220.

Biotin biosynthesis, pimeloyl-ACP/CoA => biotin (module M00123, complete in this genome)
Step 1: Pimeloyl-[acyl-carrier protein] <=> 8-Amino-7-oxononanoate. Pimeloyl-[acyl-carrier protein] + L-Alanine <=> 8-Amino-7-oxononanoate + Acyl-carrier protein + CO2 (R10124, EC 2.3.1.47). Catalysed by 8-amino-7-oxononanoate synthase: CHN51_05095.
Step 2: New starting compound: Pimeloyl-CoA <=> 8-Amino-7-oxononanoate. Pimeloyl-CoA + L-Alanine <=> 8-Amino-7-oxononanoate + CoA + CO2 (R03210, EC 2.3.1.47). Catalysed by 8-amino-7-oxononanoate synthase: CHN51_05095.
Step 3: 8-Amino-7-oxononanoate <=> 7,8-Diaminononanoate. S-Adenosyl-L-methionine + 8-Amino-7-oxononanoate <=> S-Adenosyl-4-methylthio-2-oxobutanoate + 7,8-Diaminononanoate (R03231, EC 2.6.1.62). Catalysed by adenosylmethionine---8-amino-7-oxononanoate aminotransferase: CHN51_05105.
Step 4: 7,8-Diaminononanoate <=> Dethiobiotin. ATP + 7,8-Diaminononanoate + CO2 <=> ADP + Orthophosphate + Dethiobiotin (R03182, EC 6.3.3.3). Catalysed by dethiobiotin synthetase: CHN51_05100.
Step 5: Dethiobiotin <=> Biotin. Dethiobiotin + Sulfur donor + 2 S-Adenosyl-L-methionine + 2 e- + 2 H+ <=> Biotin + 2 L-Methionine + 2 5'-Deoxyadenosine (R01078, EC 2.8.1.6). Catalysed by biotin synthase: bioB (CHN51_15275).

Molybdenum cofactor biosynthesis, GTP => molybdenum cofactor (module M00880, complete in this genome)
Step 1: GTP <=> (8S)-3',8-Cyclo-7,8-dihydroguanosine 5'-triphosphate. GTP + S-Adenosyl-L-methionine + Reduced acceptor <=> (8S)-3',8-Cyclo-7,8-dihydroguanosine 5'-triphosphate + 5'-Deoxyadenosine + L-Methionine + Acceptor (R09394, EC 4.1.99.22). Catalysed by GTP 3',8-cyclase: moaA (CHN51_16555).
Step 2: (8S)-3',8-Cyclo-7,8-dihydroguanosine 5'-triphosphate <=> Precursor Z. (8S)-3',8-Cyclo-7,8-dihydroguanosine 5'-triphosphate + H2O <=> Precursor Z + Diphosphate (R11372, EC 4.6.1.17). Catalysed by cyclic pyranopterin monophosphate synthase: moaC (CHN51_16740).
Step 3: Precursor Z <=> Molybdopterin. Precursor Z + 2 Thiocarboxy-[sulfur-carrier protein] <=> Molybdopterin + 2 Sulfur-carrier protein (R09395, EC 2.8.1.12). Catalysed by molybdopterin synthase catalytic subunit: CHN51_14650.
Step 4: Molybdopterin <=> Adenylated molybdopterin. ATP + Molybdopterin <=> Diphosphate + Adenylated molybdopterin (R09726, EC 2.7.7.75). Catalysed by molybdopterin adenylyltransferase: moaB (CHN51_16640).
Step 5: Adenylated molybdopterin <=> Molybdoenzyme molybdenum cofactor. Adenylated molybdopterin + Molybdate <=> Molybdoenzyme molybdenum cofactor + AMP + H2O (R09735, EC 2.10.1.1). Catalysed by molybdopterin molybdotransferase: CHN51_16745.

Adenine ribonucleotide biosynthesis, IMP => ADP,ATP (module M00049, complete in this genome)
Step 1: IMP <=> N6-(1,2-Dicarboxyethyl)-AMP. GTP + IMP + L-Aspartate <=> GDP + Orthophosphate + N6-(1,2-Dicarboxyethyl)-AMP (R01135, EC 6.3.4.4). Catalysed by adenylosuccinate synthase: CHN51_04085.
Step 2: N6-(1,2-Dicarboxyethyl)-AMP <=> AMP. N6-(1,2-Dicarboxyethyl)-AMP <=> Fumarate + AMP (R01083, EC 4.3.2.2). Catalysed by adenylosuccinate lyase: CHN51_17360.
Step 3: AMP <=> ADP. ATP + AMP <=> 2 ADP (R00127, EC 2.7.4.3). Catalysed by adenylate kinase: CHN51_01085.
Step 4: ADP <=> ATP. ATP + NDP <=> ADP + Nucleoside triphosphate (R00331, EC 2.7.4.6). Catalysed by nucleoside-diphosphate kinase: CHN51_18095.

Entner-Doudoroff pathway, glucose-6P => glyceraldehyde-3P + pyruvate (module M00008, complete in this genome)
Step 1: beta-D-Glucose 6-phosphate <=> D-Glucono-1,5-lactone 6-phosphate. beta-D-Glucose 6-phosphate + NADP+ <=> D-Glucono-1,5-lactone 6-phosphate + NADPH + H+ (R02736, EC 1.1.1.363, 1.1.1.49). Catalysed by glucose-6-phosphate 1-dehydrogenase: zwf (CHN51_09095).
Step 2: D-Glucono-1,5-lactone 6-phosphate <=> 6-Phospho-D-gluconate. D-Glucono-1,5-lactone 6-phosphate + H2O <=> 6-Phospho-D-gluconate (R02035, EC 3.1.1.31). Catalysed by 6-phosphogluconolactonase: CHN51_07870, CHN51_09090.
Step 3: 6-Phospho-D-gluconate <=> 2-Dehydro-3-deoxy-6-phospho-D-gluconate. 6-Phospho-D-gluconate <=> 2-Dehydro-3-deoxy-6-phospho-D-gluconate + H2O (R02036, EC 4.2.1.12). Catalysed by phosphogluconate dehydratase: CHN51_09085.
Step 4: 2-Dehydro-3-deoxy-6-phospho-D-gluconate <=> D-Glyceraldehyde 3-phosphate + Pyruvate (R05605, EC 4.1.2.14). Catalysed by 2-dehydro-3-deoxyphosphogluconate aldolase / (4S)-4-hydroxy-2-oxoglutarate aldolase: CHN51_02445, CHN51_08285, CHN51_09075.

Glycine cleavage system (module M00621, complete in this genome)
Step 1: Glycine + Lipoylprotein <=> [Protein]-S8-aminomethyldihydrolipoyllysine + CO2 (R03425, EC 1.4.4.2). Catalysed by glycine cleavage system P protein (glycine dehydrogenase) subunit 1: CHN51_12045; glycine cleavage system P protein (glycine dehydrogenase) subunit 2: CHN51_12050.
Step 2: [Protein]-S8-aminomethyldihydrolipoyllysine + Tetrahydrofolate <=> Dihydrolipoylprotein + 5,10-Methylenetetrahydrofolate + Ammonia (R04125, EC 2.1.2.10). Catalysed by glycine cleavage system T protein (aminomethyltransferase): CHN51_12035.
Step 3: Dihydrolipoylprotein <=> Lipoylprotein. Dihydrolipoylprotein + NAD+ <=> Lipoylprotein + NADH + H+ (R03815, EC 1.8.1.4). Catalysed by dihydrolipoyl dehydrogenase: lpdA, CHN51_15975.
Step 4: From the substrate of step 2: Glycine + Tetrahydrofolate <=> Ammonia + 5,10-Methylenetetrahydrofolate. Glycine + Tetrahydrofolate + NAD+ <=> 5,10-Methylenetetrahydrofolate + Ammonia + CO2 + NADH + H+ (R01221, EC 1.4.1.27). Catalysed by glycine cleavage system P protein (glycine dehydrogenase) subunit 1: CHN51_12045; glycine cleavage system P protein (glycine dehydrogenase) subunit 2: CHN51_12050; dihydrolipoyl dehydrogenase: lpdA, CHN51_15975; glycine cleavage system T protein (aminomethyltransferase): CHN51_12035; glycine cleavage system H protein: gcvH (CHN51_12040).

Leucine biosynthesis, 2-oxoisovalerate => 2-oxoisocaproate (module M00432, complete in this genome)
Step 1: 3-Methyl-2-oxobutanoic acid + Acetyl-CoA <=> alpha-Isopropylmalate. alpha-Isopropylmalate + CoA <=> Acetyl-CoA + 3-Methyl-2-oxobutanoic acid + H2O (R01213, EC 2.3.3.13). Catalysed by 2-isopropylmalate synthase: leuA (CHN51_15795).
Step 2: alpha-Isopropylmalate => (2R,3S)-3-Isopropylmalate. alpha-Isopropylmalate <=> 2-Isopropylmaleate + H2O (R03968, EC 4.2.1.33). Catalysed by 3-isopropylmalate/(R)-2-methylmalate dehydratase large subunit: CHN51_04210, leuC (CHN51_07570), leuC (CHN51_10580); 3-isopropylmalate/(R)-2-methylmalate dehydratase small subunit: leuD (CHN51_04205), leuD (CHN51_07565), leuD (CHN51_10590). Then: (2R,3S)-3-Isopropylmalate <=> 2-Isopropylmaleate + H2O (R04001, EC 4.2.1.33). Catalysed by 3-isopropylmalate/(R)-2-methylmalate dehydratase large subunit: CHN51_04210, leuC; 3-isopropylmalate/(R)-2-methylmalate dehydratase small subunit: leuD.
Step 3: (2R,3S)-3-Isopropylmalate <=> 4-Methyl-2-oxopentanoate. (2R,3S)-3-Isopropylmalate + NAD+ <=> (2S)-2-Isopropyl-3-oxosuccinate + NADH + H+ (R04426, EC 1.1.1.85). Catalysed by 3-isopropylmalate dehydrogenase: leuB (CHN51_17260). Then: 4-Methyl-2-oxopentanoate + CO2 <=> (2S)-2-Isopropyl-3-oxosuccinate (R01652). Non-enzymatic.

Fatty acid biosynthesis, initiation (module M00082, complete in this genome)
Step 1: Acetyl-CoA <=> Malonyl-CoA. ATP + Acetyl-CoA + HCO3- <=> ADP + Orthophosphate + Malonyl-CoA (R00742, EC 6.4.1.2). Catalysed by acetyl-CoA carboxylase, biotin carboxylase subunit: accC (CHN51_07730); acetyl-CoA carboxylase carboxyl transferase subunit alpha: CHN51_12540; acetyl-CoA carboxylase carboxyl transferase subunit beta: CHN51_17420; acetyl-CoA carboxylase biotin carboxyl carrier protein: accB (CHN51_07735).
Step 2: Malonyl-CoA <=> Malonyl-[acyl-carrier protein]. Malonyl-CoA + Acyl-carrier protein <=> CoA + Malonyl-[acyl-carrier protein] (R01626, EC 2.3.1.39). Catalysed by [acyl-carrier-protein] S-malonyltransferase: fabD (CHN51_15830).
Step 3: From the substrate of step 1: Acetyl-CoA <=> Acetyl-[acyl-carrier protein]. Reaction R01624. No gene is listed for this step.
Step 4: Acetyl-[acyl-carrier protein] + Malonyl-[acyl-carrier protein] <=> Acetoacetyl-[acp]. Reaction R04355 (fabF), as in step 1 of module M00083.
  Alternative to steps 3-4: Acetyl-CoA + Malonyl-[acyl-carrier protein] <=> Acetoacetyl-[acp]. Acetyl-CoA + Malonyl-[acyl-carrier protein] <=> Acetoacetyl-[acp] + CoA + CO2 (R10707, EC 2.3.1.180). Catalysed by 3-oxoacyl-[acyl-carrier-protein] synthase III: CHN51_08570.

Lipoic acid biosynthesis, plants and bacteria, octanoyl-ACP => dihydrolipoyl-E2/H (module M00881, complete in this genome)
Step 1: Octanoyl-[acp] <=> [Lipoyl-carrier protein E2]-N6-octanoyl-L-lysine. Octanoyl-[acp] + Lipoyl-carrier protein E2 <=> [Lipoyl-carrier protein E2]-N6-octanoyl-L-lysine + Acyl-carrier protein (R12427, EC 2.3.1.181). Catalysed by lipoyl(octanoyl) transferase: CHN51_14805.
Step 2: [Lipoyl-carrier protein E2]-N6-octanoyl-L-lysine <=> Enzyme N6-(dihydrolipoyl)lysine. [Lipoyl-carrier protein E2]-N6-octanoyl-L-lysine + [Fe-S] cluster scaffold protein carrying a [4Fe-4S]2+ cluster + 2 S-Adenosyl-L-methionine + 2 Reduced [2Fe-2S] ferredoxin + 8 H+ <=> Enzyme N6-(dihydrolipoyl)lysine + [Fe-S] cluster scaffold protein + 2 Hydrogen sulfide + 4 Fe2+ + 2 L-Methionine + 2 5'-Deoxyadenosine + 2 Oxidized [2Fe-2S] ferredoxin (R12423, EC 2.8.1.8). Catalysed by lipoyl synthase: lipA (CHN51_14930).
Step 3: From the substrate of step 1: Octanoyl-[acp] <=> [Glycine cleavage system H]-N6-octanoyl-L-lysine. Octanoyl-[acp] + Glycine cleavage system H <=> [Glycine cleavage system H]-N6-octanoyl-L-lysine + Acyl-carrier protein (R12428, EC 2.3.1.181). Catalysed by lipoyl(octanoyl) transferase: CHN51_14805.
Step 4: [Glycine cleavage system H]-N6-octanoyl-L-lysine <=> Dihydrolipoylprotein. [Glycine cleavage system H]-N6-octanoyl-L-lysine + [Fe-S] cluster scaffold protein carrying a [4Fe-4S]2+ cluster + 2 S-Adenosyl-L-methionine + 2 Reduced [2Fe-2S] ferredoxin + 8 H+ <=> Dihydrolipoylprotein + [Fe-S] cluster scaffold protein + 2 Hydrogen sulfide + 4 Fe2+ + 2 L-Methionine + 2 5'-Deoxyadenosine + 2 Oxidized [2Fe-2S] ferredoxin (R12424, EC 2.8.1.8). Catalysed by lipoyl synthase: lipA.

Zeaxanthin biosynthesis, lycopene => beta-carotene => zeaxanthin (module M01045, complete in this genome)
Step 1: Lycopene <=> gamma-Carotene (R05341, EC 5.5.1.19). Catalysed by lycopene beta-cyclase: crtY (CHN51_13375).
Step 2: gamma-Carotene <=> beta-Carotene (R03824, EC 5.5.1.19). Catalysed by lycopene beta-cyclase: crtY.
Step 3: beta-Carotene => beta-Cryptoxanthin. beta-Carotene + 2 Reduced ferredoxin + H+ + Oxygen <=> beta-Cryptoxanthin + 2 Oxidized ferredoxin + H2O (R07558, EC 1.14.15.24). Catalysed by beta-carotene 3-hydroxylase: CHN51_10570.
Step 4: beta-Cryptoxanthin => Zeaxanthin. beta-Cryptoxanthin + 2 Reduced ferredoxin + H+ + Oxygen <=> Zeaxanthin + 2 Oxidized ferredoxin + H2O (R07559, EC 1.14.15.24). Catalysed by beta-carotene 3-hydroxylase: CHN51_10570.

Serine biosynthesis, glycerate-3P => serine (module M00020, complete in this genome)
Step 1: 3-Phospho-D-glycerate <=> 3-Phosphonooxypyruvate. 3-Phospho-D-glycerate + NAD+ <=> 3-Phosphonooxypyruvate + NADH + H+ (R01513, EC 1.1.1.95). Catalysed by D-3-phosphoglycerate dehydrogenase / 2-oxoglutarate reductase: CHN51_04075.
Step 2: 3-Phosphonooxypyruvate <=> O-Phospho-L-serine. O-Phospho-L-serine + 2-Oxoglutarate <=> 3-Phosphonooxypyruvate + L-Glutamate (R04173, EC 2.6.1.52). Catalysed by phosphoserine aminotransferase: CHN51_04070.
Step 3: O-Phospho-L-serine <=> L-Serine. O-Phospho-L-serine + H2O <=> L-Serine + Orthophosphate (R00582, EC 3.1.3.3). Catalysed by phosphoserine phosphatase: serB (CHN51_15765).

Proline biosynthesis, glutamate => proline (module M00015, complete in this genome)
Step 1: L-Glutamate <=> L-Glutamyl 5-phosphate. ATP + L-Glutamate <=> ADP + L-Glutamyl 5-phosphate (R00239, EC 2.7.2.11). Catalysed by glutamate 5-kinase: proB (CHN51_02295), CHN51_03000.
Step 2: L-Glutamyl 5-phosphate <=> L-Glutamate 5-semialdehyde. L-Glutamate 5-semialdehyde + Orthophosphate + NADP+ <=> L-Glutamyl 5-phosphate + NADPH + H+ (R03313, EC 1.2.1.41). Catalysed by glutamate-5-semialdehyde dehydrogenase: CHN51_06325.
Step 3: L-Glutamate 5-semialdehyde <=> (S)-1-Pyrroline-5-carboxylate. L-Glutamate 5-semialdehyde <=> (S)-1-Pyrroline-5-carboxylate + H2O (R03314). Non-enzymatic.
Step 4: (S)-1-Pyrroline-5-carboxylate <=> L-Proline. L-Proline + NADP+ <=> (S)-1-Pyrroline-5-carboxylate + NADPH + H+ (R01251, EC 1.5.1.2). Catalysed by pyrroline-5-carboxylate reductase: CHN51_02300.

Acylglycerol degradation (module M00098, complete in this genome)
Step 1: Triacylglycerol <=> 1,2-Diacyl-sn-glycerol. Triacylglycerol + H2O <=> 1,2-Diacyl-sn-glycerol + Fatty acid (R02250, EC 3.1.1.3). Catalysed by TAG lipase / steryl ester hydrolase / phospholipase A2 / LPA acyltransferase: CHN51_17120.
Step 2: 1,2-Diacyl-sn-glycerol <=> 1-Acylglycerol. 1,2-Diacyl-sn-glycerol + H2O <=> 1-Acylglycerol + Fatty acid (R02687, EC 3.1.1.3). Catalysed by TAG lipase / steryl ester hydrolase / phospholipase A2 / LPA acyltransferase: CHN51_17120.
Step 3: 1-Acylglycerol <=> Glycerol. 1-Acylglycerol + H2O <=> Glycerol + Fatty acid (R01351, EC 3.1.1.23). Catalysed by acylglycerol lipase: CHN51_17115.

Propanoyl-CoA metabolism, propanoyl-CoA => succinyl-CoA (module M00741, complete in this genome)
Step 1: Propanoyl-CoA <=> (S)-Methylmalonyl-CoA. ATP + Propanoyl-CoA + HCO3- <=> ADP + Orthophosphate + (S)-Methylmalonyl-CoA (R01859, EC 6.4.1.3). Catalysed by propionyl-CoA carboxylase alpha subunit: CHN51_15270; propionyl-CoA carboxylase beta subunit: CHN51_15310.
Step 2: (S)-Methylmalonyl-CoA <=> (R)-Methylmalonyl-CoA. (R)-Methylmalonyl-CoA <=> (S)-Methylmalonyl-CoA (R02765, EC 5.1.99.1). Catalysed by methylmalonyl-CoA/ethylmalonyl-CoA epimerase: mce (CHN51_15290).
Step 3: (R)-Methylmalonyl-CoA <=> Succinyl-CoA (R00833, EC 5.4.99.2). Catalysed by methylmalonyl-CoA mutase: CHN51_15280.

Assimilatory nitrate reduction, nitrate => ammonia (module M00531, complete in this genome)
Step 1: Nitrate <=> Nitrite. Nitrite + Acceptor + H2O <=> Nitrate + Reduced acceptor (R00798, EC 1.7.99.-). Catalysed by assimilatory nitrate reductase catalytic subunit: CHN51_13145.
Step 2: Nitrite <=> Ammonia. Ammonia + 3 NAD+ + 2 H2O <=> Nitrite + 3 NADH + 3 H+ (R00787, EC 1.7.1.4). Catalysed by nitrite reductase [NAD(P)H] small subunit: nirD (CHN51_13150); nitrite reductase [NAD(P)H] large subunit: CHN51_13155. Alternatively: Ammonia + 3 NADP+ + 2 H2O <=> Nitrite + 3 NADPH + 3 H+ (R00789, EC 1.7.1.4). Catalysed by nitrite reductase [NAD(P)H] small subunit: nirD; nitrite reductase [NAD(P)H] large subunit: CHN51_13155.

Pyruvate oxidation, pyruvate => acetyl-CoA (module M00307, complete in this genome)
Step 1: Pyruvate + Thiamin diphosphate => 2-(alpha-Hydroxyethyl)thiamine diphosphate. Pyruvate + Thiamin diphosphate <=> 2-(alpha-Hydroxyethyl)thiamine diphosphate + CO2 (R00014, EC 1.2.4.1, 2.2.1.6). Catalysed by pyruvate dehydrogenase E1 component subunit alpha: pdhA (CHN51_16400); pyruvate dehydrogenase E1 component subunit beta: CHN51_16395; acetolactate synthase I/II/III large subunit: CHN51_09845, CHN51_11585, CHN51_15775; acetolactate synthase I/III small subunit: CHN51_15780.
Step 2: 2-(alpha-Hydroxyethyl)thiamine diphosphate + Enzyme N6-(lipoyl)lysine <=> [Dihydrolipoyllysine-residue acetyltransferase] S-acetyldihydrolipoyllysine + Thiamin diphosphate (R03270, EC 1.2.4.1). Catalysed by pyruvate dehydrogenase E1 component subunit alpha: pdhA; pyruvate dehydrogenase E1 component subunit beta: CHN51_16395.
Step 3: [Dihydrolipoyllysine-residue acetyltransferase] S-acetyldihydrolipoyllysine => Acetyl-CoA + Enzyme N6-(dihydrolipoyl)lysine. Acetyl-CoA + Enzyme N6-(dihydrolipoyl)lysine <=> CoA + [Dihydrolipoyllysine-residue acetyltransferase] S-acetyldihydrolipoyllysine (R02569, EC 2.3.1.12). Catalysed by pyruvate dehydrogenase E2 component (dihydrolipoyllysine-residue acetyltransferase): CHN51_15230.
  Alternative to steps 1-3: Pyruvate <=> Acetyl-CoA. Pyruvate + CoA + NAD+ <=> Acetyl-CoA + CO2 + NADH + H+ (R00209, EC 1.2.1.104). Catalysed by pyruvate dehydrogenase E1 component subunit alpha: pdhA; pyruvate dehydrogenase E1 component subunit beta: CHN51_16395; dihydrolipoyl dehydrogenase: lpdA, CHN51_15975; pyruvate dehydrogenase E2 component (dihydrolipoyllysine-residue acetyltransferase): CHN51_15230. Alternatively: 2 Reduced ferredoxin + Acetyl-CoA + CO2 + 2 H+ <=> 2 Oxidized ferredoxin + Pyruvate + CoA (R01196, EC 1.2.7.11). Catalysed by 2-oxoglutarate/2-oxoacid ferredoxin oxidoreductase subunit alpha: CHN51_17585; 2-oxoglutarate/2-oxoacid ferredoxin oxidoreductase subunit beta: CHN51_17580.
Step 4: Enzyme N6-(dihydrolipoyl)lysine <=> Enzyme N6-(lipoyl)lysine. Reaction R07618 (lpdA, CHN51_15975), as in step 6 of module M00009.

Phosphatidylethanolamine (PE) biosynthesis, PA => PS => PE (module M00093, complete in this genome)
Step 1: Phosphatidate <=> CDP-diacylglycerol. CTP + Phosphatidate <=> Diphosphate + CDP-diacylglycerol (R01799, EC 2.7.7.41). Catalysed by phosphatidate cytidylyltransferase: CHN51_17860.
Step 2: CDP-diacylglycerol <=> Phosphatidylserine. CDP-diacylglycerol + L-Serine <=> CMP + Phosphatidylserine (R01800, EC 2.7.8.8). Catalysed by CDP-diacylglycerol---serine O-phosphatidyltransferase: CHN51_17900.
Step 3: Phosphatidylserine <=> Phosphatidylethanolamine. Phosphatidylserine <=> Phosphatidylethanolamine + CO2 (R02055, EC 4.1.1.65). Catalysed by phosphatidylserine decarboxylase: psd (CHN51_14245), CHN51_17905.

Arginine biosynthesis, ornithine => arginine (module M00844, complete in this genome)
Step 1: Carbamoyl phosphate + L-Ornithine <=> L-Citrulline. Carbamoyl phosphate + L-Ornithine <=> Orthophosphate + L-Citrulline (R01398, EC 2.1.3.3). Catalysed by ornithine carbamoyltransferase: argF (CHN51_14775).
Step 2: L-Citrulline + L-Aspartate <=> N-(L-Arginino)succinate. ATP + L-Citrulline + L-Aspartate <=> AMP + Diphosphate + N-(L-Arginino)succinate (R01954, EC 6.3.4.5). Catalysed by argininosuccinate synthase: CHN51_13930.
Step 3: N-(L-Arginino)succinate <=> L-Arginine + Fumarate. N-(L-Arginino)succinate <=> Fumarate + L-Arginine (R01086, EC 4.3.2.1). Catalysed by argininosuccinate lyase: argH (CHN51_08460).

GDP-Man biosynthesis, Fru-6P => GDP-Man (module M01000, complete in this genome)
Step 1: D-Fructose 6-phosphate <=> D-Mannose 6-phosphate. D-Mannose 6-phosphate <=> D-Fructose 6-phosphate (R00772, EC 5.3.1.8). Catalysed by mannose-6-phosphate isomerase: CHN51_05765, CHN51_12950.
Step 2: D-Mannose 6-phosphate <=> D-Mannose 1-phosphate (R01818, EC 5.4.2.8). Catalysed by phosphomannomutase: CHN51_05025.
Step 3: D-Mannose 1-phosphate <=> GDP-mannose. GTP + D-Mannose 1-phosphate <=> Diphosphate + GDP-mannose (R00885, EC 2.7.7.13). Catalysed by mannose-1-phosphate guanylyltransferase: CHN51_05770, CHN51_12945.

Cysteine biosynthesis, serine => cysteine (module M00021, complete in this genome)
Step 1: L-Serine <=> O-Acetyl-L-serine. L-Serine + Acetyl-CoA <=> O-Acetyl-L-serine + CoA (R00586, EC 2.3.1.30). Catalysed by serine O-acetyltransferase: CHN51_14660.
Step 2: O-Acetyl-L-serine + Hydrogen sulfide <=> L-Cysteine. O-Acetyl-L-serine + Hydrogen sulfide <=> L-Cysteine + Acetate (R00897, EC 2.5.1.47). Catalysed by cysteine synthase: CHN51_07945, CHN51_11925, cysK (CHN51_17500), CHN51_18865.

Glutathione biosynthesis, glutamate => glutathione (module M00118, complete in this genome)
Step 1: L-Glutamate <=> gamma-L-Glutamyl-L-cysteine. ATP + L-Glutamate + L-Cysteine <=> ADP + Orthophosphate + gamma-L-Glutamyl-L-cysteine (R00894, EC 6.3.2.2). Catalysed by glutamate---cysteine ligase: CHN51_08695.
Step 2: gamma-L-Glutamyl-L-cysteine <=> Glutathione. ATP + gamma-L-Glutamyl-L-cysteine + Glycine <=> ADP + Orthophosphate + Glutathione (R00497, EC 6.3.2.3). Catalysed by glutathione synthase: CHN51_12285.

CAM (Crassulacean acid metabolism), light (module M00169, complete in this genome)
Step 1: (S)-Malate <=> Pyruvate + CO2. (S)-Malate + NADP+ <=> Pyruvate + CO2 + NADPH + H+ (R00216, EC 1.1.1.40). Catalysed by malate dehydrogenase (oxaloacetate-decarboxylating)(NADP+): CHN51_01975.
Step 2: Pyruvate <=> Phosphoenolpyruvate. ATP + Pyruvate + Orthophosphate <=> AMP + Phosphoenolpyruvate + Diphosphate (R00206, EC 2.7.9.1). Catalysed by pyruvate, orthophosphate dikinase: CHN51_15880.

Proline degradation, proline => glutamate (module M00970, complete in this genome)
Step 1: L-Proline <=> (S)-1-Pyrroline-5-carboxylate. L-Proline + Quinone <=> (S)-1-Pyrroline-5-carboxylate + Hydroquinone (R01253, EC 1.5.5.2). Catalysed by RHH-type transcriptional regulator, proline utilization regulon repressor / proline dehydrogenase / delta 1-pyrroline-5-carboxylate dehydrogenase: CHN51_18060.
Step 2: (S)-1-Pyrroline-5-carboxylate <=> L-Glutamate 5-semialdehyde. L-Glutamate 5-semialdehyde <=> (S)-1-Pyrroline-5-carboxylate + H2O (R03314). Non-enzymatic.
Step 3: L-Glutamate 5-semialdehyde <=> L-Glutamate. L-Glutamate 5-semialdehyde + NADP+ + H2O <=> L-Glutamate + NADPH + H+ (R13148, EC 1.2.1.88). Catalysed by RHH-type transcriptional regulator, proline utilization regulon repressor / proline dehydrogenase / delta 1-pyrroline-5-carboxylate dehydrogenase: CHN51_18060.

GDP-L-Fuc biosynthesis, GDP-Man => GDP-L-Fuc (module M01016, complete in this genome)
Step 1: GDP-mannose <=> GDP-4-dehydro-6-deoxy-D-mannose. GDP-mannose <=> GDP-4-dehydro-6-deoxy-D-mannose + H2O (R00888, EC 4.2.1.47). Catalysed by GDPmannose 4,6-dehydratase: gmd (CHN51_05790).
Step 2: GDP-4-dehydro-6-deoxy-D-mannose <=> GDP-L-fucose. GDP-L-fucose + NADP+ <=> GDP-4-dehydro-6-deoxy-D-mannose + NADPH + H+ (R05692, EC 1.1.1.271). Catalysed by GDP-L-fucose synthase: CHN51_05785.

UDP-GlcA/GalA biosynthesis, UDP-Glc => UDP-GlcA => UDP-GalA (module M00999, complete in this genome)
Step 1: UDP-glucose <=> UDP-glucuronate. UDP-glucose + H2O + 2 NAD+ <=> UDP-glucuronate + 2 NADH + 2 H+ (R00286, EC 1.1.1.22). Catalysed by UDPglucose 6-dehydrogenase: CHN51_06015.
Step 2: UDP-glucuronate <=> UDP-D-galacturonate (R01385, EC 5.1.3.6). Catalysed by UDP-glucuronate 4-epimerase: CHN51_06010.

UDP-ManNAcA biosynthesis, UDP-GlcNAc => UDP-ManNAcA (module M01014, complete in this genome)
Step 1: UDP-N-acetyl-alpha-D-glucosamine <=> UDP-N-acetyl-D-mannosamine (R00420, EC 5.1.3.14). Catalysed by UDP-N-acetylglucosamine 2-epimerase (non-hydrolysing): CHN51_12935.
Step 2: UDP-N-acetyl-D-mannosamine <=> UDP-N-acetyl-D-mannosaminouronate. UDP-N-acetyl-D-mannosamine + 2 NAD+ + H2O <=> UDP-N-acetyl-D-mannosaminouronate + 2 NADH + 2 H+ (R03317, EC 1.1.1.336). Catalysed by UDP-N-acetyl-D-mannosaminuronic acid dehydrogenase: CHN51_12930.

Reductive pentose phosphate cycle (Calvin cycle) (module M00165, partly present)
Step 1: CO2 + D-Ribulose 1,5-bisphosphate <=> 3-Phospho-D-glycerate. Reaction R00024. No gene is listed for this step.
Step 2: 3-Phospho-D-glycerate <=> 3-Phospho-D-glyceroyl phosphate. Reaction R01512 (pgk), as in step 7 of module M00001.
Step 3: 3-Phospho-D-glyceroyl phosphate <=> D-Glyceraldehyde 3-phosphate. Reaction R01061 (gap), as in step 6 of module M00001.
Step 4: D-Glyceraldehyde 3-phosphate <=> Glycerone phosphate. Reaction R01015 (CHN51_16695), as in step 5 of module M00001.
Step 5: D-Glyceraldehyde 3-phosphate + Glycerone phosphate <=> D-Fructose 1,6-bisphosphate. Reaction R01068 (CHN51_17000), as in step 4 of module M00001.
Step 6: D-Fructose 1,6-bisphosphate <=> D-Fructose 6-phosphate. Reaction R00762 (glpX), as in step 8 of module M00003.
Step 7: D-Fructose 6-phosphate + D-Glyceraldehyde 3-phosphate <=> D-Erythrose 4-phosphate + D-Xylulose 5-phosphate. Reaction R01067 (tkt), as in step 1 of module M00007.
Step 8: D-Erythrose 4-phosphate + Glycerone phosphate <=> Sedoheptulose 1,7-bisphosphate. Sedoheptulose 1,7-bisphosphate <=> Glycerone phosphate + D-Erythrose 4-phosphate (R01829, EC 4.1.2.13). Catalysed by fructose-bisphosphate aldolase, class I: CHN51_17000.
Step 9: From the product of step 7: D-Erythrose 4-phosphate + D-Fructose 6-phosphate <=> Sedoheptulose 7-phosphate + D-Glyceraldehyde 3-phosphate. Reaction R08575 (fsa), as in step 2 of module M00007.
Step 10: From the product of step 8: Sedoheptulose 1,7-bisphosphate <=> Sedoheptulose 7-phosphate. Sedoheptulose 1,7-bisphosphate + H2O <=> Sedoheptulose 7-phosphate + Orthophosphate (R01845, EC 3.1.3.11, 3.1.3.37). Catalysed by fructose-1,6-bisphosphatase II / sedoheptulose-1,7-bisphosphatase: glpX.
Step 11: Sedoheptulose 7-phosphate + D-Glyceraldehyde 3-phosphate <=> D-Ribose 5-phosphate + D-Xylulose 5-phosphate. Reaction R01641 (tkt), as in step 3 of module M00007.
Step 12: D-Ribose 5-phosphate <=> D-Ribulose 5-phosphate. Reaction R01056 (rpiB), as in step 5 of module M00007.
Step 13: From the product of step 11: D-Xylulose 5-phosphate <=> D-Ribulose 5-phosphate. Reaction R01529 (CHN51_01810), as in step 4 of module M00007.
Step 14: D-Ribulose 5-phosphate <=> D-Ribulose 1,5-bisphosphate. Reaction R01523. No gene is listed for this step.

Pentose phosphate pathway (Pentose phosphate cycle) (module M00004, partly present)
Step 1: beta-D-Glucose 6-phosphate <=> D-Glucono-1,5-lactone 6-phosphate. Reaction R02736 (zwf), as in step 1 of module M00008. Alternatively: beta-D-Glucose 6-phosphate + NAD+ <=> D-Glucono-1,5-lactone 6-phosphate + NADH + H+ (R10907, EC 1.1.1.363). Catalysed by glucose-6-phosphate 1-dehydrogenase: zwf.
Step 2: D-Glucono-1,5-lactone 6-phosphate <=> 6-Phospho-D-gluconate. Reaction R02035 (CHN51_07870, CHN51_09090), as in step 2 of module M00008.
Step 3: 6-Phospho-D-gluconate <=> D-Ribulose 5-phosphate. Reaction R01528 or R10221. No gene is listed for this step.
Step 4: D-Ribulose 5-phosphate <=> D-Xylulose 5-phosphate. Reaction R01529 (CHN51_01810), as in step 4 of module M00007.
Step 5: From the product of step 3: D-Ribulose 5-phosphate <=> D-Ribose 5-phosphate. Reaction R01056 (rpiB), as in step 5 of module M00007.
Step 6: D-Ribose 5-phosphate + D-Xylulose 5-phosphate <=> Sedoheptulose 7-phosphate + D-Glyceraldehyde 3-phosphate. Reaction R01641 (tkt), as in step 3 of module M00007.
Step 7: Sedoheptulose 7-phosphate + D-Glyceraldehyde 3-phosphate <=> D-Erythrose 4-phosphate + D-Fructose 6-phosphate. Reaction R08575 (fsa), as in step 2 of module M00007.
Step 8: D-Erythrose 4-phosphate + D-Xylulose 5-phosphate <=> D-Fructose 6-phosphate + D-Glyceraldehyde 3-phosphate. Reaction R01067 (tkt), as in step 1 of module M00007.
Step 9: D-Fructose 6-phosphate <=> alpha-D-Glucose 6-phosphate. Reaction R13199 (CHN51_15320), as in step 2 of module M00001.
Step 10: alpha-D-Glucose 6-phosphate <=> beta-D-Glucose 6-phosphate (R02739, EC 5.3.1.9). Catalysed by glucose-6-phosphate isomerase: CHN51_15320.

Riboflavin biosynthesis, plants and bacteria, GTP => riboflavin/FMN/FAD (module M00125, partly present)
Step 1: GTP <=> 2,5-Diamino-6-(5-phospho-D-ribosylamino)pyrimidin-4(3H)-one. GTP + 4 H2O <=> Formate + 2,5-Diamino-6-(5-phospho-D-ribosylamino)pyrimidin-4(3H)-one + 2 Orthophosphate (R00425, EC 3.5.4.25). Catalysed by GTP cyclohydrolase II: ribA (CHN51_11150); 3,4-dihydroxy 2-butanone 4-phosphate synthase / GTP cyclohydrolase II: ribB (CHN51_08055).
Step 2: 2,5-Diamino-6-(5-phospho-D-ribosylamino)pyrimidin-4(3H)-one <=> 5-Amino-6-(5'-phosphoribosylamino)uracil. 2,5-Diamino-6-(5-phospho-D-ribosylamino)pyrimidin-4(3H)-one + H2O <=> 5-Amino-6-(5'-phosphoribosylamino)uracil + Ammonia (R03459, EC 3.5.4.26). Catalysed by diaminohydroxyphosphoribosylaminopyrimidine deaminase / 5-amino-6-(5-phosphoribosylamino)uracil reductase: ribD (CHN51_05745).
Step 3: 5-Amino-6-(5'-phosphoribosylamino)uracil <=> 5-Amino-6-(5'-phospho-D-ribitylamino)uracil. 5-Amino-6-(5'-phospho-D-ribitylamino)uracil + NADP+ <=> 5-Amino-6-(5'-phosphoribosylamino)uracil + NADPH + H+ (R03458, EC 1.1.1.193). Catalysed by diaminohydroxyphosphoribosylaminopyrimidine deaminase / 5-amino-6-(5-phosphoribosylamino)uracil reductase: ribD.
Step 4: 5-Amino-6-(5'-phospho-D-ribitylamino)uracil <=> 5-Amino-6-(1-D-ribitylamino)uracil. Reaction R07280. No gene is listed for this step.
Step 5: New starting compound: D-Ribulose 5-phosphate <=> L-3,4-Dihydroxybutan-2-one 4-phosphate. D-Ribulose 5-phosphate <=> L-3,4-Dihydroxybutan-2-one 4-phosphate + Formate (R07281, EC 4.1.99.12). Catalysed by 3,4-dihydroxy 2-butanone 4-phosphate synthase / GTP cyclohydrolase II: ribB.
Step 6: 5-Amino-6-(1-D-ribitylamino)uracil + L-3,4-Dihydroxybutan-2-one 4-phosphate <=> 6,7-Dimethyl-8-(D-ribityl)lumazine. 5-Amino-6-(1-D-ribitylamino)uracil + L-3,4-Dihydroxybutan-2-one 4-phosphate <=> 6,7-Dimethyl-8-(D-ribityl)lumazine + 2 H2O + Orthophosphate (R04457, EC 2.5.1.78). Catalysed by 6,7-dimethyl-8-ribityllumazine synthase: CHN51_08050.
Step 7: 6,7-Dimethyl-8-(D-ribityl)lumazine <=> Riboflavin. 2 6,7-Dimethyl-8-(D-ribityl)lumazine <=> Riboflavin + 5-Amino-6-(1-D-ribitylamino)uracil (R00066, EC 2.5.1.9). Catalysed by riboflavin synthase: CHN51_05750.
Step 8: Riboflavin <=> FMN. ATP + Riboflavin <=> ADP + FMN (R00549, EC 2.7.1.26). Catalysed by riboflavin kinase / FMN adenylyltransferase: ribF (CHN51_01775).
Step 9: FMN <=> FAD. ATP + FMN <=> Diphosphate + FAD (R00161, EC 2.7.7.2). Catalysed by riboflavin kinase / FMN adenylyltransferase: ribF.

Methionine biosynthesis, aspartate => homoserine => methionine (module M00017, partly present)
Step 1: L-Aspartate <=> 4-Phospho-L-aspartate. Reaction R00480 (CHN51_06390), as in step 1 of module M00016.
Step 2: 4-Phospho-L-aspartate <=> L-Aspartate 4-semialdehyde. Reaction R02291 (CHN51_15510), as in step 2 of module M00016.
Step 3: L-Aspartate 4-semialdehyde <=> L-Homoserine. Reaction R01773 (CHN51_09175), as in step 3 of module M00018. Alternatively: Reaction R01775 (CHN51_09175), as in step 3 of module M00018.
Step 4: L-Homoserine <=> O-Succinyl-L-homoserine. Succinyl-CoA + L-Homoserine <=> CoA + O-Succinyl-L-homoserine (R01777, EC 2.3.1.46). Catalysed by homoserine O-acetyltransferase/O-succinyltransferase: CHN51_05660.
Step 5: O-Succinyl-L-homoserine <=> L-Cystathionine. Reaction R03260. No gene is listed for this step.
Step 6: From the product of step 3: L-Homoserine <=> O-Phospho-L-homoserine. Reaction R01771 (thrB), as in step 4 of module M00018.
Step 7: O-Phospho-L-homoserine <=> L-Cystathionine. Reaction R13363. No gene is listed for this step.
Step 8: L-Cystathionine <=> L-Homocysteine. L-Cystathionine + H2O <=> L-Homocysteine + Ammonia + Pyruvate (R01286, EC 4.4.1.13). Catalysed by cysteine-S-conjugate beta-lyase: metC (CHN51_00650), metC (CHN51_02895).
Step 9: L-Homocysteine <=> L-Methionine. 5-Methyltetrahydrofolate + L-Homocysteine <=> Tetrahydrofolate + L-Methionine (R00946, EC 2.1.1.13). Catalysed by 5-methyltetrahydrofolate--homocysteine methyltransferase: metH (CHN51_11030), CHN51_11035.

Heme biosynthesis, plants and bacteria, glutamate => heme (module M00121, partly present)
Step 1: L-Glutamate <=> L-Glutamyl-tRNA(Glu). tRNA(Glu) + L-Glutamate + ATP <=> L-Glutamyl-tRNA(Glu) + Diphosphate + AMP (R05578, EC 6.1.1.17). Catalysed by glutamyl-tRNA synthetase: CHN51_05730, CHN51_16820.
Step 2: L-Glutamyl-tRNA(Glu) <=> (S)-4-Amino-5-oxopentanoate. Reaction R04109. No gene is listed for this step.
